TBhypo3815_SEED_model (celawson87/reverseEcology): genome-scale metabolic model of an organism or community that the file does not name
File TBhypo3815.xml in the GitHub repository celawson87/reverseEcology.

The model has 742 reactions, 910 metabolites and 552 genes. Metabolites by compartment: cytosol_0 820, extracellular_0 90.
The model file names no subsystems; reactions are grouped by the subsystem or pathway that their identifiers have in BiGG, VMH, KEGG or MetaCyc, so a group may be only a fragment of its pathway.

Subsystems (reactions, genes):
- Reactions with no subsystem: 258, 171
- Transport: 57, 96
- Exchange and demand reactions: 45, 0
- Purine metabolism: 33, 26
- Fatty acid biosynthesis: 24, 11
- Porphyrin and chlorophyll metabolism: 21, 22
- Pyrimidine metabolism: 20, 16
- Arginine and proline metabolism: 19, 21
- Cysteine and methionine metabolism: 14, 20
- Glycine, serine and threonine metabolism: 14, 19
- Glycolysis / Gluconeogenesis: 14, 19
- Pentose phosphate pathway: 14, 16
- Amino sugar and nucleotide sugar metabolism: 12, 13
- Fatty acid elongation: 12, 2
- Phenylalanine, tyrosine and tryptophan biosynthesis: 11, 10
- Alanine, aspartate and glutamate metabolism: 10, 12
- Terpenoid backbone biosynthesis: 10, 6
- Folate biosynthesis: 10, 5
- Valine, leucine and isoleucine biosynthesis: 8, 7
- Valine, leucine and isoleucine degradation: 7, 4
- Nicotinate and nicotinamide metabolism: 7, 8
- Pantothenate and CoA biosynthesis: 7, 4
- Streptomycin biosynthesis: 6, 9
- Histidine metabolism: 6, 12
- One carbon pool by folate: 6, 5
- Peptidoglycan biosynthesis: 6, 5
- Galactose metabolism: 6, 3
- Lysine biosynthesis: 5, 8
- Lysine degradation: 4, 4
- Pyruvate metabolism: 4, 5
- Methane metabolism: 3, 13
- beta-Alanine metabolism: 3, 3
- Propanoate metabolism: 3, 1
- Vitamin B6 metabolism: 3, 2
- Tryptophan metabolism: 3, 4
- Fructose and mannose metabolism: 3, 4
- Glyoxylate and dicarboxylate metabolism: 3, 4
- Citrate cycle (TCA cycle): 3, 5
- Pentose and glucuronate interconversions: 2, 2
- Phenylalanine metabolism: 2, 2
- Thiamine metabolism: 2, 2
- Butanoate metabolism: 2, 1
- D-Glutamine and D-glutamate metabolism: 2, 2
- Ubiquinone and other terpenoid-quinone biosynthesis: 2, 2
- D-Alanine metabolism: 2, 2
- Inositol phosphate metabolism: 2, 2
- Riboflavin metabolism: 2, 1
- Glycerophospholipid metabolism: 2, 1
- Glycerolipid metabolism: 2, 6
- Fatty Acid Degradation: 2, 2
- Starch and sucrose metabolism: 2, 1
- poly(ribitol phosphate) wall teichoic acid biosynthesis I (B. subtilis): 1, 1
- Synthesis and degradation of ketone bodies: 1, 1
- pentose phosphate pathway (oxidative branch) I: 1, 1
- superoxide radicals degradation: 1, 1
- trehalose biosynthesis I: 1, 1
- Aminobenzoate degradation: 1, 1
- superpathway of chorismate metabolism: 1, 1
- ophiobolin F biosynthesis: 1, 1
- Glutathione metabolism: 1, 2
- superpathway of phospholipid biosynthesis I (bacteria): 1, 1
- Carbon fixation in photosynthetic organisms: 1, 3
- glycerol degradation V: 1, 2
- Tyrosine metabolism: 1, 1
- ATP biosynthesis: 1, 3
- sedoheptulose bisphosphate bypass: 1, 1
- Benzoate degradation: 1, 1
- aerobic respiration I (cytochrome c): 1, 3
- enterobacterial common antigen biosynthesis: 1, 1
- Carbon fixation pathways in prokaryotes: 1, 3
- Nitrogen metabolism: 1, 0
- aminopropanol phosphate biosynthesis II: 1, 0
- Tropane, piperidine and pyridine alkaloid biosynthesis: 1, 0

Biomass reaction GramNegativeBiomass auto biomass: 0.010648 Dianteisoheptadecanoylphosphatidylglycerol + 0.00309647 FAD + 0.00309647 2-Demethylmenaquinone 8 + 0.241799 L-Isoleucine + 0.50987 Glycine + 0.010648 Diisoheptadecanoylphosphatidylethanolamine + 0.00309647 NADP + 0.427934 L-Alanine + Protein biosynthesis + 0.0761465 L-Cysteine + 0.010648 Diisoheptadecanoylphosphatidylglycerol + 0.00309647 Zn2+ + 0.0250106 core oligosaccharide lipid A + 35.5403 H2O + 0.127801 L-Methionine + 0.154519 L-Phenylalanine + 0.0160207 dGTP + 0.0250106 Peptidoglycan polymer (n subunits) + 0.120677 L-Tyrosine + 0.00309647 CoA + 0.010648 Dianteisoheptadecanoylphosphatidylethanolamine + 0.00309647 Siroheme + 0.135407 GTP + 0.00309647 Cl- + 0.00309647 5-Methyltetrahydrofolate + 0.184355 L-Proline + 0.0908319 UTP + 0.00309647 Tetrahydrofolate + 0.00309647 Cu2+ + 0.352233 L-Valine + 0.010648 Stearoylcardiolipin (B. subtilis) + 0.00309647 10-Formyltetrahydrofolate + 0.375389 L-Leucine + 0.00309647 Spermidine + 0.00309647 Mn2+ + 0.00309647 Mg + 0.200831 L-Aspartate + 0.211073 L-Threonine + 0.285438 L-Lysine + 0.00309647 Putrescine + 0.00309647 Sulfate + 0.010648 Phosphatidylglycerol dioctadecanoyl + 0.010648 Isoheptadecanoylcardiolipin (B. subtilis) + 0.0792636 L-Histidine + 0.0472019 L-Tryptophan + RNA transcription + 0.00309647 TPP + 0.200831 L-Asparagine + 0.0250106 Bactoprenyl diphosphate + 0.179456 L-Serine + 0.219088 L-Glutamine + DNA replication + 0.00309647 Riboflavin + 0.00309647 Ca2+ + 0.0160207 dCTP + 0.00309647 Fe2+ + 0.010648 Anteisoheptadecanoylcardiolipin (B. subtilis) + 0.00309647 GSH + 0.00309647 Pyridoxal phosphate + 0.00309647 NAD + 0.00309647 Calomide + 0.00309647 Menaquinone 8 + 0.0160207 TTP + 0.00309647 Co2+ + 0.00309647 K+ + 0.0160207 dATP + 0.00309647 Ubiquinone-8 + 40.1102 ATP + 0.00309647 fe3 + 0.00309647 ACP + 0.00309647 S-Adenosyl-L-methionine + 0.0841036 CTP + 0.010648 phosphatidylethanolamine dioctadecanoyl + 0.246697 L-Arginine + 0.00309647 Heme + 0.219088 L-Glutamate => 40 ADP + 0.0250106 Peptidoglycan polymer (n-1 subunits) + 0.00309647 Dimethylbenzimidazole + 40 H+ + 0.00309647 Cobinamide + 0.00309647 apo-ACP + Biomass + 0.484601 PPi + 39.9969 Phosphate